Pathway: Metabolic pathways - Neomoorella carbonis (part 4 of 5)
KEGG pathway ncj01100
Organism: Neomoorella carbonis (Prokaryotes > Bacteria > Clostridia > Neomoorella)
Projected from a reference pathway through KEGG orthologs, so not all of it need apply to this organism.
Only part of this genome's gene assignments is listed here.

## Further reactions
* 2-Methoxy-6-all-trans-polyprenyl-1,4-benzoquinol <=> 5-Methoxy-2-methyl-3-(all-trans-polyprenyl)benzene-1,4-diol. S-Adenosyl-L-methionine + 2-Methoxy-6-all-trans-polyprenyl-1,4-benzoquinol <=> S-Adenosyl-L-homocysteine + 5-Methoxy-2-methyl-3-(all-trans-polyprenyl)benzene-1,4-diol (R09737, EC 2.1.1.201). Catalysed by demethylmenaquinone methyltransferase / 2-methoxy-6-polyprenyl-1,4-benzoquinol methylase: menG.
* UDP-glucose <=> UDP-glucuronate. UDP-glucose + H2O + 2 NAD+ <=> UDP-glucuronate + 2 NADH + 2 H+ (R00286, EC 1.1.1.22). Catalysed by UDPglucose 6-dehydrogenase: ywqF (MCACP_12130).
* Xylitol <=> D-Xylulose. Xylitol + NAD+ <=> D-Xylulose + NADH + H+ (R01896, EC 1.1.1.14). Catalysed by L-iditol 2-dehydrogenase: gutB (MCACP_25160).
* D-Xylulose <=> D-Xylulose 5-phosphate. ATP + D-Xylulose <=> ADP + D-Xylulose 5-phosphate (R01639, EC 2.7.1.17). Catalysed by xylulokinase: xylB_1 (MCACP_22320), xylB_2 (MCACP_24010).
* N-Succinyl-2-L-amino-6-oxoheptanedioate <=> N-Succinyl-LL-2,6-diaminoheptanedioate. N-Succinyl-LL-2,6-diaminoheptanedioate + 2-Oxoglutarate <=> N-Succinyl-2-L-amino-6-oxoheptanedioate + L-Glutamate (R04475, EC 2.6.1.17). Catalysed by acetylornithine/N-succinyldiaminopimelate aminotransferase: argD.
* Phenylacetic acid <=> Phenylacetyl-CoA. ATP + Phenylacetic acid + CoA <=> AMP + Diphosphate + Phenylacetyl-CoA (R02539, EC 6.2.1.30). Catalysed by phenylacetate-CoA ligase: MCACP_05420, MCACP_09800, paaK (MCACP_25470).
* (3S)-3-Hydroxyadipyl-CoA <=> 3-Oxoadipyl-CoA. (3S)-3-Hydroxyadipyl-CoA + NAD+ <=> 3-Oxoadipyl-CoA + NADH + H+ (R06941, EC 1.1.1.157). Catalysed by 3-hydroxybutyryl-CoA dehydrogenase: MCACP_25320.
* L-Formylkynurenine <=> L-Kynurenine. L-Formylkynurenine + H2O <=> Formate + L-Kynurenine (R01959, EC 3.5.1.9). Catalysed by arylformamidase: kynB_2 (MCACP_25820).
* Oxaloacetate + Propanoyl-CoA <=> 2-Methylcitrate. 2-Methylcitrate + CoA <=> Propanoyl-CoA + Oxaloacetate + H2O (R00931, EC 2.3.3.5). Catalysed by 2-methylcitrate synthase: gltA.
* (Z)-But-2-ene-1,2,3-tricarboxylate <=> (2S,3R)-3-Hydroxybutane-1,2,3-tricarboxylate. (2S,3R)-3-Hydroxybutane-1,2,3-tricarboxylate <=> (Z)-But-2-ene-1,2,3-tricarboxylate + H2O (R04425, EC 4.2.1.99). Catalysed by aconitate hydratase A / 2-methylisocitrate dehydratase: leuC.
* L-Leucine <=> 4-Methyl-2-oxopentanoate. L-Leucine + 2-Oxoglutarate <=> 4-Methyl-2-oxopentanoate + L-Glutamate (R01090, EC 2.6.1.42). Catalysed by branched-chain amino acid aminotransferase: ilvE_2.
* Oxaloacetate <=> L-Aspartate. L-Aspartate + 2-Oxoglutarate <=> Oxaloacetate + L-Glutamate (R00355, EC 2.6.1.1). Catalysed by aspartate aminotransferase: MCACP_16380.
* CO2 <=> Formylmethanofuran. Formylmethanofuran + 2 Oxidized ferredoxin + H2O <=> Methanofuran + 2 Reduced ferredoxin + CO2 + 2 H+ (R03015, EC 1.2.7.12). Catalysed by formylmethanofuran dehydrogenase subunit E: MCACP_20430.
* Coenzyme M 7-mercaptoheptanoylthreonine-phosphate heterodisulfide <=> Coenzyme B + Coenzyme M. Coenzyme B + Coenzyme M + 2 Oxidized ferredoxin <=> Coenzyme M 7-mercaptoheptanoylthreonine-phosphate heterodisulfide + 2 Reduced ferredoxin + 2 H+ (R11931, EC 1.8.7.3). Catalysed by heterodisulfide reductase subunit A2: ndhI_1 (MCACP_08580), hdrA (MCACP_13680), MCACP_20570; heterodisulfide reductase subunit B2: sdhE_1 (MCACP_08560); heterodisulfide reductase subunit C2: MCACP_08550, hdrC (MCACP_13700).
* Coenzyme M 7-mercaptoheptanoylthreonine-phosphate heterodisulfide <=> Coenzyme B + Coenzyme M. Coenzyme B + Coenzyme M + 2 Coenzyme F420 + 2 Reduced ferredoxin + 2 H+ <=> Coenzyme M 7-mercaptoheptanoylthreonine-phosphate heterodisulfide + 2 Reduced coenzyme F420 + 2 Oxidized ferredoxin (R11928, EC 1.8.98.4). Catalysed by heterodisulfide reductase subunit A2: ndhI_1, hdrA, MCACP_20570; heterodisulfide reductase subunit B2: sdhE_1; heterodisulfide reductase subunit C2: MCACP_08550, hdrC.
* Coenzyme M 7-mercaptoheptanoylthreonine-phosphate heterodisulfide <=> Coenzyme B + Coenzyme M. Coenzyme B + Coenzyme M + 2 Reduced ferredoxin + 2 H+ <=> Coenzyme M 7-mercaptoheptanoylthreonine-phosphate heterodisulfide + 2 Oxidized ferredoxin + 2 Hydrogen (R11943, EC 1.8.98.5). Catalysed by heterodisulfide reductase subunit A2: ndhI_1, hdrA, MCACP_20570; heterodisulfide reductase subunit B2: sdhE_1; heterodisulfide reductase subunit C2: MCACP_08550, hdrC; F420-non-reducing hydrogenase iron-sulfur subunit: mvhD (MCACP_13670).
* Coenzyme M 7-mercaptoheptanoylthreonine-phosphate heterodisulfide <=> Coenzyme B + Coenzyme M. Coenzyme B + Coenzyme M + 2 Reduced ferredoxin + 2 CO2 + 2 H+ <=> Coenzyme M 7-mercaptoheptanoylthreonine-phosphate heterodisulfide + 2 Oxidized ferredoxin + 2 Formate (R11944, EC 1.8.98.6). Catalysed by heterodisulfide reductase subunit A2: ndhI_1, hdrA, MCACP_20570; heterodisulfide reductase subunit B2: sdhE_1; heterodisulfide reductase subunit C2: MCACP_08550, hdrC; F420-non-reducing hydrogenase iron-sulfur subunit: mvhD.
* N-Acetylornithine + Carbamoyl phosphate <=> N-Acetyl-L-citrulline. Carbamoyl phosphate + N-Acetylornithine <=> Orthophosphate + N-Acetyl-L-citrulline (R07245, EC 2.1.3.9). Catalysed by N-acetylornithine carbamoyltransferase: ygeW (MCACP_21960).
* Anthraniloyl-CoA <=> 2-Methylquinolin-4-ol. Anthraniloyl-CoA + 2 Malonyl-CoA <=> 2-Methylquinolin-4-ol + 3 CO2 + 3 CoA (R12049, EC 2.3.1.-). Catalysed by acyl carrier protein: acpP (MCACP_09950).
* Indoleglycerol phosphate <=> Indole. Indoleglycerol phosphate <=> Indole + D-Glyceraldehyde 3-phosphate (R02340, EC 4.2.1.20). Catalysed by tryptophan synthase alpha chain: trpA; tryptophan synthase beta chain: trpB.
* Nitrogen <=> Ammonia. 16 ATP + Nitrogen + 8 Reduced ferredoxin + 8 H+ + 16 H2O <=> 16 Orthophosphate + 16 ADP + 8 Oxidized ferredoxin + 2 Ammonia + Hydrogen (R05185, EC 1.18.6.1). Catalysed by nitrogenase molybdenum-iron protein alpha chain: vnfD_2 (MCACP_03340); nitrogenase iron protein NifH: nifH1 (MCACP_03300); nitrogenase molybdenum-iron protein beta chain: nifK (MCACP_03350).
* Nitric oxide <=> Nitrous oxide. 2 Nitric oxide + 2 Ferrocytochrome c + 2 H+ <=> Nitrous oxide + 2 Ferricytochrome c + H2O (R00294, EC 1.7.2.5). Catalysed by nitric oxide reductase subunit C: norC (MCACP_14390); nitric oxide reductase subunit B: norB (MCACP_14400).
* 7-Cyano-7-carbaguanine <=> 7-Aminomethyl-7-carbaguanine. 7-Aminomethyl-7-carbaguanine + 2 NADP+ <=> 7-Cyano-7-carbaguanine + 2 NADPH + 2 H+ (R07605, EC 1.7.1.13). Catalysed by 7-cyano-7-deazaguanine reductase: queF (MCACP_22550).
* Acetate <=> Acetyl-CoA. ATP + Acetate + CoA <=> AMP + Diphosphate + Acetyl-CoA (R00235, EC 6.2.1.1). Catalysed by acetyl-CoA synthetase: acsA (MCACP_24360).
* Acetyl-CoA <=> 5-Methyl-5,6,7,8-tetrahydromethanopterin. Acetyl-CoA + 5,6,7,8-Tetrahydromethanopterin <=> CoA + 5-Methyl-5,6,7,8-tetrahydromethanopterin + CO (R09096). Catalysed by acetyl-CoA decarbonylase/synthase, CODH/ACS complex subunit delta: acsD; acetyl-CoA decarbonylase/synthase, CODH/ACS complex subunit gamma: acsC.
* Cadaverine <=> 5-Aminopentanal. Cadaverine + 2-Oxoglutarate <=> 5-Aminopentanal + L-Glutamate (R12214, EC 2.6.1.82). Catalysed by putrescine aminotransferase: pigE_2 (MCACP_19800).
* Thiamin monophosphate <=> Thiamine. Thiamin monophosphate + H2O <=> Thiamine + Orthophosphate (R02135, EC 3.1.3.100). Catalysed by ribosome biogenesis GTPase / thiamine phosphate phosphatase: rsgA (MCACP_09620).
* 5,6-Dihydrouracil <=> 3-Ureidopropionate. 5,6-Dihydrouracil + H2O <=> 3-Ureidopropionate (R02269, EC 3.5.2.2). Catalysed by dihydropyrimidinase: hyuA (MCACP_21970).
* (R)-5,6-Dihydrothymine <=> (R)-3-Ureidoisobutyrate. (R)-5,6-Dihydrothymine + H2O <=> (R)-3-Ureidoisobutyrate (R03055, EC 3.5.2.2). Catalysed by dihydropyrimidinase: hyuA.
* S-Adenosyl-L-homocysteine <=> S-Ribosyl-L-homocysteine. S-Adenosyl-L-homocysteine + H2O <=> S-Ribosyl-L-homocysteine + Adenine (R00194, EC 3.2.2.9). Catalysed by adenosylhomocysteine nucleosidase: mtnN.
* (5-Formylfuran-3-yl)methyl phosphate <=> [5-(Aminomethyl)furan-3-yl]methyl phosphate. (5-Formylfuran-3-yl)methyl phosphate + L-Alanine <=> [5-(Aminomethyl)furan-3-yl]methyl phosphate + Pyruvate (R11038, EC 2.6.1.108). Catalysed by (5-formylfuran-3-yl)methyl phosphate transaminase: aspC (MCACP_00300).
* Ammonia <=> L-Glutamine. ATP + L-Glutamate + Ammonia <=> ADP + Orthophosphate + L-Glutamine (R00253, EC 6.3.1.2). Catalysed by glutamine synthetase: glnA_1 (MCACP_14920), glnA_2 (MCACP_15160), glnA_3 (MCACP_15180), glnA_4 (MCACP_19580).
* D-Glyceraldehyde <=> D-Glycerate. D-Glyceraldehyde + H2O + Oxidized ferredoxin <=> D-Glycerate + H+ + Reduced ferredoxin (R08571, EC 1.2.7.5). Catalysed by aldehyde:ferredoxin oxidoreductase: ydhV_1 (MCACP_03540), MCACP_04660, ydhV_2 (MCACP_11320), ydhV_3 (MCACP_23920), MCACP_25810.
* Propanoyl-CoA <=> Propenoyl-CoA. Electron-transferring flavoprotein + Propanoyl-CoA <=> Reduced electron-transferring flavoprotein + Propenoyl-CoA (R04432, EC 1.3.8.1). Catalysed by butyryl-CoA dehydrogenase: bcd_1, bcd_2.
* O-Phospho-L-homoserine <=> L-Threonine. O-Phospho-L-homoserine + H2O <=> L-Threonine + Orthophosphate (R01466, EC 4.2.3.1). Catalysed by threonine synthase: thrC_1 (MCACP_15230), thrC_2 (MCACP_21980).
* GTP <=> (8S)-3',8-Cyclo-7,8-dihydroguanosine 5'-triphosphate. GTP + S-Adenosyl-L-methionine + Reduced acceptor <=> (8S)-3',8-Cyclo-7,8-dihydroguanosine 5'-triphosphate + 5'-Deoxyadenosine + L-Methionine + Acceptor (R09394, EC 4.1.99.22). Catalysed by GTP 3',8-cyclase: moaA_3 (MCACP_24160).
* (8S)-3',8-Cyclo-7,8-dihydroguanosine 5'-triphosphate <=> Precursor Z. (8S)-3',8-Cyclo-7,8-dihydroguanosine 5'-triphosphate + H2O <=> Precursor Z + Diphosphate (R11372, EC 4.6.1.17). Catalysed by cyclic pyranopterin monophosphate synthase: moaC (MCACP_24150).
* Adenylated molybdopterin <=> Molybdoenzyme molybdenum cofactor. Adenylated molybdopterin + Molybdate <=> Molybdoenzyme molybdenum cofactor + AMP + H2O (R09735, EC 2.10.1.1). Catalysed by molybdopterin molybdotransferase: moeA_1 (MCACP_20000), moeA_2 (MCACP_24170), moeA_3 (MCACP_24180).
* L-Serine <=> Pyruvate. L-Serine <=> Pyruvate + Ammonia (R00220, EC 4.3.1.17). Catalysed by L-serine dehydratase: sdhA (MCACP_21390), sdhB (MCACP_21400), MCACP_23470.
* 8-Amino-7-(carboxyamino)nonanoate <=> Dethiobiotin. 8-Amino-7-(carboxyamino)nonanoate + ATP <=> Dethiobiotin + ADP + Orthophosphate (R12934, EC 6.3.3.3). Catalysed by dethiobiotin synthetase: bioD1.
* Decaprenol phosphate + UDP-N-acetyl-D-glucosamine <=> GlcNAc-pyrophosphoryldecaprenol. UDP-N-acetyl-D-glucosamine + Decaprenol phosphate <=> UMP + GlcNAc-pyrophosphoryldecaprenol (R12075, EC 2.7.8.35). Catalysed by UDP-GlcNAc:undecaprenyl-phosphate/decaprenyl-phosphate GlcNAc-1-phosphate transferase: tagO (MCACP_02340).
* 2-Oxo-2,3-dihydrofuran-5-acetate <=> 3-Oxoadipate. 2-Oxo-2,3-dihydrofuran-5-acetate + H2O <=> 3-Oxoadipate (R02991, EC 3.1.1.24). Catalysed by 3-oxoadipate enol-lactonase: catD_1 (MCACP_14160), catD_2 (MCACP_14170).
* Sulfite <=> Protein-trisulfide. Protein-trisulfide + NAD+ + 3 H2O <=> Protein dithiol + Sulfite + NADH + H+ (R00861, EC 1.8.1.22). Catalysed by dissimilatory sulfite reductase alpha subunit: dsvA_1 (MCACP_18380), dsvA_2 (MCACP_18440); dissimilatory sulfite reductase beta subunit: dsvB_1 (MCACP_18370), dsvB_2 (MCACP_18430).
* Protein-trisulfide <=> Hydrogen sulfide. Hydrogen sulfide + Protein dithiol + 2 p-Benzoquinone <=> Protein-trisulfide + 2 Hydroquinone (R13227, EC 1.8.5.10). Catalysed by [DsrC]-trisulfide reductase subunit M: MCACP_18240; [DsrC]-trisulfide reductase subunit K: MCACP_18280; [DsrC]-trisulfide reductase subunit O: qrcC_1 (MCACP_18260).
* 1-Acyl-sn-glycerol 3-phosphate <=> Phosphatidate. Phosphatidate + CoA <=> 1-Acyl-sn-glycerol 3-phosphate + Acyl-CoA (R02241, EC 2.3.1.51). Catalysed by 1-acyl-sn-glycerol-3-phosphate acyltransferase: aas (MCACP_15410).
* (S)-1-Pyrroline-5-carboxylate <=> L-Proline. L-Proline + NAD+ <=> (S)-1-Pyrroline-5-carboxylate + NADH + H+ (R01248, EC 1.5.1.2). Catalysed by pyrroline-5-carboxylate reductase: proC.
* Succinate semialdehyde <=> Succinate. Succinate semialdehyde + NAD+ + H2O <=> Succinate + NADH + H+ (R00713, EC 1.2.1.16). Catalysed by succinate-semialdehyde dehydrogenase / glutarate-semialdehyde dehydrogenase: gabD.
* Succinate semialdehyde <=> Succinate. Succinate semialdehyde + NADP+ + H2O <=> Succinate + NADPH + H+ (R00714, EC 1.2.1.16, 1.2.1.79). Catalysed by succinate-semialdehyde dehydrogenase / glutarate-semialdehyde dehydrogenase: gabD.
* Methanol <=> 2-(Methylthio)ethanesulfonate. Methanol + Coenzyme M <=> 2-(Methylthio)ethanesulfonate + H2O (R09098, EC 2.1.1.90). Catalysed by methanol---5-hydroxybenzimidazolylcobamide Co-methyltransferase: MCACP_22950.
* L-Arogenate <=> L-Phenylalanine. L-Arogenate <=> L-Phenylalanine + H2O + CO2 (R00691, EC 4.2.1.51). Catalysed by prephenate dehydratase: pheA.
* CO <=> Acetyl-CoA. Acetyl-CoA + Tetrahydrosarcinapterin <=> CoA + 5-Methyl-H4SPT + CO (R10219). Catalysed by acetyl-CoA decarbonylase/synthase, CODH/ACS complex subunit delta: acsD; acetyl-CoA decarbonylase/synthase, CODH/ACS complex subunit gamma: acsC.
* D-Glucose 1-phosphate <=> D-Glucose 6-phosphate (R08639, EC 5.4.2.2). Catalysed by phosphomannomutase / phosphoglucomutase: algC_1, algC_2.
* UDP-N-acetyl-alpha-D-glucosamine <=> UDP-N-acetyl-D-mannosamine (R00420, EC 5.1.3.14). Catalysed by UDP-N-acetylglucosamine 2-epimerase (non-hydrolysing): mnaA (MCACP_26910).
* Hexadecanoic acid <=> Palmitoyl-CoA. ATP + Hexadecanoic acid + CoA <=> AMP + Palmitoyl-CoA + Diphosphate (R01280, EC 6.2.1.3). Catalysed by long-chain-fatty-acid---CoA ligase: lcfB (MCACP_05310).
* Ubiquinone + NADH + H+ => Ubiquinol + NAD+. Ubiquinone + NADH + H+ + 4 H+ <=> Ubiquinol + NAD+ + 4 H+ (R11945, EC 7.1.1.2). Catalysed by NADH-quinone oxidoreductase subunit A: ndhC (MCACP_10300); NADH-quinone oxidoreductase subunit B: nqo6 (MCACP_10310); NADH-quinone oxidoreductase subunit C: ndhJ (MCACP_10320); NADH-quinone oxidoreductase subunit D: nqo4 (MCACP_10330); NADH-quinone oxidoreductase subunit E: hndA_3 (MCACP_26280); NADH-quinone oxidoreductase subunit F: rsxC_2 (MCACP_16020), hndC (MCACP_26270); NADH-quinone oxidoreductase subunit H: nuoH (MCACP_10340); NADH-quinone oxidoreductase subunit I: nqo9 (MCACP_10350); NADH-quinone oxidoreductase subunit J: nuoJ (MCACP_10360); NADH-quinone oxidoreductase subunit K: nuoK (MCACP_10370); NADH-quinone oxidoreductase subunit L: nuoL (MCACP_10380); NADH-quinone oxidoreductase subunit M: ndhD1 (MCACP_10390); NADH-quinone oxidoreductase subunit N: ndhB_1 (MCACP_10400).
* D-Ribose 5-phosphate <=> 5-Phospho-alpha-D-ribose 1-diphosphate. ATP + D-Ribose 5-phosphate <=> AMP + 5-Phospho-alpha-D-ribose 1-diphosphate (R01049, EC 2.7.6.1). Catalysed by ribose-phosphate pyrophosphokinase: prs (MCACP_01040).
* D-Ribose 5-phosphate + D-Glyceraldehyde 3-phosphate + L-Glutamine <=> Pyridoxal phosphate. D-Ribose 5-phosphate + D-Glyceraldehyde 3-phosphate + L-Glutamine <=> Pyridoxal phosphate + L-Glutamate + 3 H2O + Orthophosphate (R10089, EC 4.3.3.6). Catalysed by pyridoxal 5'-phosphate synthase pdxS subunit: pdxS (MCACP_00080); pyridoxal 5'-phosphate synthase pdxT subunit: pdxT (MCACP_00090).
* 2-Oxoadipate <=> Glutaryl-CoA. 2-Oxoadipate + CoA + NAD+ <=> Glutaryl-CoA + CO2 + NADH + H+ (R01933, EC 1.2.1.-). Catalysed by dihydrolipoyl dehydrogenase: lpdG.
* Malonyl-[acyl-carrier protein] + Hexadecanoyl-[acp] <=> 3-Oxostearoyl-[acp]. Hexadecanoyl-[acp] + Malonyl-[acyl-carrier protein] <=> 3-Oxostearoyl-[acp] + Acyl-carrier protein + CO2 (R07762, EC 2.3.1.179). Catalysed by 3-oxoacyl-[acyl-carrier-protein] synthase II: fabF.
* 3-Oxostearoyl-[acp] <=> (3R)-3-Hydroxyoctadecanoyl-[acyl-carrier protein]. 3-Oxostearoyl-[acp] + NADPH + H+ <=> (3R)-3-Hydroxyoctadecanoyl-[acyl-carrier protein] + NADP+ (R07763, EC 1.1.1.100). Catalysed by 3-oxoacyl-[acyl-carrier protein] reductase: fabG_1, fabG_2.
* (3R)-3-Hydroxyoctadecanoyl-[acyl-carrier protein] <=> (2E)-Octadecenoyl-[acp]. (3R)-3-Hydroxyoctadecanoyl-[acyl-carrier protein] <=> (2E)-Octadecenoyl-[acp] + H2O (R07764, EC 2.3.1.-, 4.2.1.-). Catalysed by 3-hydroxyacyl-[acyl-carrier-protein] dehydratase: fabZ.
* (2E)-Octadecenoyl-[acp] <=> Octadecanoyl-[acyl-carrier protein]. (2E)-Octadecenoyl-[acp] + NADH + H+ <=> Octadecanoyl-[acyl-carrier protein] + NAD+ (R07765, EC 1.3.1.9). Catalysed by enoyl-[acyl-carrier protein] reductase II: MCACP_09920.
* CoA <=> Acyl-carrier protein. CoA + Apo-[acyl-carrier protein] <=> Adenosine 3',5'-bisphosphate + Acyl-carrier protein (R01625, EC 2.7.8.7). Catalysed by holo-[acyl-carrier protein] synthase: acpS (MCACP_24350).
* Acetoacetyl-CoA <=> (S)-3-Hydroxybutanoyl-CoA. (S)-3-Hydroxybutanoyl-CoA + NADP+ <=> Acetoacetyl-CoA + NADPH + H+ (R01976, EC 1.1.1.157). Catalysed by 3-hydroxybutyryl-CoA dehydrogenase: MCACP_25320.
* Propanoyl-CoA <=> Propanoyl phosphate. Propanoyl-CoA + Orthophosphate <=> Propanoyl phosphate + CoA (R00921, EC 2.3.1.8). Catalysed by putative phosphotransacetylase: pduL_1, pduL_2, pduL_3, pduL_4.
* Fumarate <=> L-Aspartate. L-Aspartate <=> Fumarate + Ammonia (R00490, EC 4.3.1.1). Catalysed by aspartate ammonia-lyase: aspA (MCACP_14650).
* L-Glutamate <=> L-Glutamine. L-Glutamine + H2O <=> L-Glutamate + Ammonia (R00256, EC 3.5.1.2, 6.3.5.5). Catalysed by carbamoyl-phosphate synthase large subunit: carB; carbamoyl-phosphate synthase small subunit: carA_1; phosphoribosylformylglycinamidine synthase subunit PurQ / glutaminase: purQ.
* L-Glutamate <=> D-Glutamate (R00260, EC 5.1.1.3). Catalysed by glutamate racemase: murI_2 (MCACP_05470).
* 2-Oxoglutarate <=> L-Glutamate. 2 L-Glutamate + NADP+ <=> L-Glutamine + 2-Oxoglutarate + NADPH + H+ (R00114, EC 1.4.1.13). Catalysed by glutamate synthase (NADPH) small chain: gltD.
* (4R)-4-Hydroxy-2-oxoglutarate <=> L-erythro-4-Hydroxyglutamate. L-erythro-4-Hydroxyglutamate + 2-Oxoglutarate <=> (4R)-4-Hydroxy-2-oxoglutarate + L-Glutamate (R05052, EC 2.6.1.1). Catalysed by aspartate aminotransferase: MCACP_16380.
* Glyoxylate <=> Glycolate. Glycolate + Acceptor <=> Glyoxylate + Reduced acceptor (R00476, EC 1.1.99.14). Catalysed by glycolate dehydrogenase FAD-linked subunit: MCACP_00600, MCACP_09450; glycolate dehydrogenase iron-sulfur subunit: lutA, glpC.
* Hydroxypyruvate <=> 2-Hydroxy-3-oxopropanoate (R01394, EC 5.3.1.22). Catalysed by hydroxypyruvate isomerase: hyi_1 (MCACP_05710), hyi_2 (MCACP_16870).
* Glycine <=> L-2-Amino-3-oxobutanoic acid. Acetyl-CoA + Glycine <=> CoA + L-2-Amino-3-oxobutanoic acid (R00371, EC 2.3.1.29). Catalysed by glycine C-acetyltransferase: bioF (MCACP_13460).
* Ammonia <=> Hydroxylamine. Ammonia + NAD+ + H2O <=> Hydroxylamine + NADH + H+ (R00143, EC 1.7.99.1). Catalysed by hydroxylamine reductase: hcp (MCACP_01710).
* Ammonia <=> Carbamoyl phosphate. ATP + Ammonia + HCO3- <=> ADP + Carbamoyl phosphate + H2O (R00150, EC 2.7.2.2). Catalysed by carbamate kinase: arcC1_1 (MCACP_23800), arcC1_2 (MCACP_23830).
* alpha-Aminopropiononitrile <=> Alanine. alpha-Aminopropiononitrile + 2 H2O <=> Alanine + Ammonia (R03542, EC 3.5.5.1). Catalysed by nitrilase: nitA (MCACP_04750).
* gamma-Amino-gamma-cyanobutanoate <=> Glutamate. gamma-Amino-gamma-cyanobutanoate + 2 H2O <=> Glutamate + Ammonia (R01887, EC 3.5.5.1). Catalysed by nitrilase: nitA.
* Acetate <=> Acetyl adenylate. ATP + Acetate <=> Diphosphate + Acetyl adenylate (R00316, EC 6.2.1.1). Catalysed by acetyl-CoA synthetase: acsA.
* Acetyl adenylate <=> Acetyl-CoA. Acetyl adenylate + CoA <=> AMP + Acetyl-CoA (R00236, EC 6.2.1.1). Catalysed by acetyl-CoA synthetase: acsA.
* alpha-D-Ribose 1,2-cyclic phosphate 5-phosphate <=> D-Ribose 1,5-bisphosphate. alpha-D-Ribose 1,2-cyclic phosphate 5-phosphate + H2O <=> D-Ribose 1,5-bisphosphate (R10205, EC 3.1.4.55). Catalysed by phosphoribosyl 1,2-cyclic phosphate phosphodiesterase: phnP (MCACP_10760).
* (S)-Lactate <=> Lactoyl-CoA. Lactoyl-CoA + Propanoate <=> (S)-Lactate + Propanoyl-CoA (R01449, EC 2.8.3.1). Catalysed by propionate CoA-transferase: carA_2 (MCACP_14240).
* (S)-Lactate <=> (R)-Lactate (R01450, EC 5.1.2.1). Catalysed by lactate racemase: larA_2 (MCACP_05630), larA_3 (MCACP_05670).
* Acetyl phosphate <=> Acetate. Acetyl phosphate + H2O <=> Acetate + Orthophosphate (R00317, EC 3.6.1.7). Catalysed by acylphosphatase: acyP (MCACP_13880).
* Pyruvate <=> (S)-Lactate. (S)-Lactate + NAD+ <=> Pyruvate + NADH + H+ (R00703, EC 1.1.1.27). Catalysed by L-lactate dehydrogenase: ldh (MCACP_20060).
* Pyruvate <=> L-Cysteine. L-Cysteine + H2O <=> Hydrogen sulfide + Pyruvate + Ammonia (R00782, EC 4.4.1.13). Catalysed by cysteine-S-conjugate beta-lyase: metC.
* L-Cystine <=> Thiocysteine. L-Cystine + H2O <=> Pyruvate + Ammonia + Thiocysteine (R02408, EC 4.4.1.13). Catalysed by cysteine-S-conjugate beta-lyase: metC.
* L-Cysteate <=> 3-Sulfopyruvate. L-Cysteate + 2-Oxoglutarate <=> 3-Sulfopyruvate + L-Glutamate (R02433, EC 2.6.1.1). Catalysed by aspartate aminotransferase: MCACP_16380.
* D-Alanine <=> D-Alanyl-D-alanine. ATP + 2 D-Alanine <=> ADP + Orthophosphate + D-Alanyl-D-alanine (R01150, EC 6.3.2.4). Catalysed by D-alanine-D-alanine ligase: ddl (MCACP_10490), ddlB (MCACP_13130).
* 3-Sulfinylpyruvate <=> 3-Sulfino-L-alanine. 3-Sulfino-L-alanine + 2-Oxoglutarate <=> 3-Sulfinylpyruvate + L-Glutamate (R02619, EC 2.6.1.1). Catalysed by aspartate aminotransferase: MCACP_16380.
* L-Cysteine + [Enzyme]-cysteine <=> [Enzyme]-S-sulfanylcysteine. [Enzyme]-cysteine + L-Cysteine <=> [Enzyme]-S-sulfanylcysteine + L-Alanine (R07460, EC 2.8.1.7). Catalysed by cysteine desulfurase: iscS_1 (MCACP_02140), iscS_2 (MCACP_18670).
* 2-Hydroxyethanesulfonate <=> Acetaldehyde. 2-Hydroxyethanesulfonate <=> Acetaldehyde + Sulfite (R12763, EC 4.4.1.38). Catalysed by isethionate sulfite-lyase activating enzyme: hpdA_1 (MCACP_06950).
* Mercaptopyruvate <=> L-Cysteine. L-Cysteine + 2-Oxoglutarate <=> Mercaptopyruvate + Glutamate (R00896, EC 2.6.1.1). Catalysed by aspartate aminotransferase: MCACP_16380.
* Phosphoenolpyruvate <=> Pyruvate. Nucleoside triphosphate + Pyruvate <=> NDP + Phosphoenolpyruvate (R02320, EC 2.7.1.40). Catalysed by pyruvate kinase: pyk.
* Oxaloacetate <=> Pyruvate. Oxaloacetate + 2 Sodium cation <=> Pyruvate + CO2 + 2 Sodium cation (R12212, EC 7.2.4.2). Catalysed by oxaloacetate decarboxylase (Na+ extruding) subunit alpha: oadA_1 (MCACP_16770).
* L-Threonine <=> L-Threonine O-3-phosphate. L-Threonine + ATP <=> L-Threonine O-3-phosphate + ADP (R06531, EC 2.7.1.177). Catalysed by L-threonine kinase: pduX (MCACP_12740).
* L-Threonine O-3-phosphate <=> D-1-Aminopropan-2-ol O-phosphate. L-Threonine O-3-phosphate <=> D-1-Aminopropan-2-ol O-phosphate + CO2 (R06530, EC 4.1.1.81). Catalysed by threonine-phosphate decarboxylase: cobD_2 (MCACP_12750).
* 2-Oxoglutarate <=> Succinyl-CoA. 2-Oxoglutarate + CoA + NAD+ <=> Succinyl-CoA + CO2 + NADH + H+ (R08549, EC 1.2.1.105). Catalysed by dihydrolipoyl dehydrogenase: lpdG.
* D-Glutamate <=> D-Glutamine. D-Glutamine + H2O <=> D-Glutamate + Ammonia (R01579, EC 3.5.1.2). Catalysed by phosphoribosylformylglycinamidine synthase subunit PurQ / glutaminase: purQ.
* 5'-Methylthioadenosine <=> 5'-S-Methyl-5'-thioinosine. 5'-Methylthioadenosine + H2O <=> 5'-S-Methyl-5'-thioinosine + Ammonia (R09660, EC 3.5.4.31). Catalysed by 5-methylthioadenosine/S-adenosylhomocysteine deaminase: mtaD (MCACP_10140), triA_2 (MCACP_13960).
* 5'-S-Methyl-5'-thioinosine <=> S-Methyl-5-thio-D-ribose 1-phosphate. 5'-S-Methyl-5'-thioinosine + Orthophosphate <=> Hypoxanthine + S-Methyl-5-thio-D-ribose 1-phosphate (R09668, EC 2.4.2.44). Catalysed by 5'-methylthioinosine phosphorylase: MCACP_03420.
* 2-Methylpropanoyl-CoA <=> 2-Methylprop-2-enoyl-CoA. 2-Methylpropanoyl-CoA + Acceptor <=> 2-Methylprop-2-enoyl-CoA + Reduced acceptor (R02661, EC 1.3.8.1). Catalysed by butyryl-CoA dehydrogenase: bcd_1, bcd_2.
* Itaconate <=> Itaconyl-CoA. ATP + Itaconate + CoA <=> ADP + Orthophosphate + Itaconyl-CoA (R02404, EC 6.2.1.5). Catalysed by succinyl-CoA synthetase alpha subunit: sucD_1, sucD_3; succinyl-CoA synthetase beta subunit: sucC_1, sucC_2.
* Glycerone phosphate <=> Methylglyoxal. Glycerone phosphate <=> Methylglyoxal + Orthophosphate (R01016, EC 4.2.3.3). Catalysed by methylglyoxal synthase: mgsA (MCACP_14670).
* D-Fructose 6-phosphate <=> D-Fructose 1,6-bisphosphate. Diphosphate + D-Fructose 6-phosphate <=> Orthophosphate + D-Fructose 1,6-bisphosphate (R00764, EC 2.7.1.90). Catalysed by ATP-dependent phosphofructokinase / diphosphate-dependent phosphofructokinase: pfp, pfkA2.
* GTP <=> Guanosine 3'-diphosphate 5'-triphosphate. ATP + GTP <=> AMP + Guanosine 3'-diphosphate 5'-triphosphate (R00429, EC 2.7.6.5). Catalysed by GTP diphosphokinase / guanosine-3',5'-bis(diphosphate) 3'-diphosphatase: relA (MCACP_18780).
* Guanosine 3'-diphosphate 5'-triphosphate <=> Guanosine 3',5'-bis(diphosphate). Guanosine 3'-diphosphate 5'-triphosphate + H2O <=> Guanosine 3',5'-bis(diphosphate) + Orthophosphate (R03409, EC 3.6.1.11, 3.6.1.40). Catalysed by exopolyphosphatase / guanosine-5'-triphosphate,3'-diphosphate pyrophosphatase: ppx2 (MCACP_01210).
* Guanosine 3',5'-bis(diphosphate) <=> GDP. Guanosine 3',5'-bis(diphosphate) + H2O <=> GDP + Diphosphate (R00336, EC 3.1.7.2). Catalysed by GTP diphosphokinase / guanosine-3',5'-bis(diphosphate) 3'-diphosphatase: relA.
* GDP <=> GTP. GTP + Pyruvate <=> GDP + Phosphoenolpyruvate (R00430, EC 2.7.1.40). Catalysed by pyruvate kinase: pyk.
* Guanine <=> GMP. GMP + Diphosphate <=> Guanine + 5-Phospho-alpha-D-ribose 1-diphosphate (R01229, EC 2.4.2.22, 2.4.2.8). Catalysed by hypoxanthine phosphoribosyltransferase: hpt (MCACP_23380); xanthine phosphoribosyltransferase: xpt (MCACP_03520).
* Xanthine <=> Xanthosine 5'-phosphate. Xanthosine 5'-phosphate + Diphosphate <=> Xanthine + 5-Phospho-alpha-D-ribose 1-diphosphate (R02142, EC 2.4.2.22, 2.4.2.8). Catalysed by hypoxanthine phosphoribosyltransferase: hpt; xanthine phosphoribosyltransferase: xpt.
* Xanthosine 5'-phosphate <=> Xanthosine. Xanthosine 5'-phosphate + H2O <=> Xanthosine + Orthophosphate (R02719, EC 3.1.3.5). Catalysed by 5'/3'-nucleotidase: surE.
* dGTP <=> dGMP. dGTP + H2O <=> dGMP + Diphosphate (R01855, EC 3.6.1.-). Catalysed by XTP/dITP diphosphohydrolase: rdgB (MCACP_05490).
* dGTP <=> Deoxyguanosine. dGTP + H2O <=> Deoxyguanosine + Triphosphate (R01856, EC 3.1.5.1). Catalysed by dGTPase: MCACP_07120.
* Deoxyguanosine <=> dGMP. dGMP + H2O <=> Deoxyguanosine + Orthophosphate (R01968, EC 3.1.3.5). Catalysed by 5'/3'-nucleotidase: surE.
* GTP <=> dGTP. GTP + Formate <=> dGTP + CO2 + H2O (R11633, EC 1.1.98.6). Catalysed by ribonucleoside-triphosphate reductase (formate): MCACP_20540.
* Folinic acid <=> 5,10-Methenyltetrahydrofolate. ATP + Folinic acid + H+ <=> ADP + Orthophosphate + 5,10-Methenyltetrahydrofolate (R02301, EC 6.3.3.2). Catalysed by 5-formyltetrahydrofolate cyclo-ligase: yqgN (MCACP_24220).
* Tetrahydrofolate <=> 10-Formyltetrahydrofolate. L-Methionyl-tRNA + 10-Formyltetrahydrofolate <=> Tetrahydrofolate + N-Formylmethionyl-tRNA (R03940, EC 2.1.2.9). Catalysed by methionyl-tRNA formyltransferase: fmt_1 (MCACP_00590), fmt_2 (MCACP_09480).
* Tetrahydrofolate <=> 5,10-Methenyltetrahydrofolate. 5'-Phosphoribosylglycinamide + 5,10-Methenyltetrahydrofolate + H2O <=> 5'-Phosphoribosyl-N-formylglycinamide + Tetrahydrofolate (R04326, EC 2.1.2.2). Catalysed by phosphoribosylglycinamide formyltransferase 1: purN.
* L-Methionine <=> Methanethiol. O-Acetyl-L-homoserine + Methanethiol <=> L-Methionine + Acetate (R00651, EC 2.5.1.49). Catalysed by O-acetylhomoserine (thiol)-lyase: MCACP_15260.
* Hydrogen sulfide <=> Thiosulfate. Thiosulfate + Menaquinol <=> Sulfite + Hydrogen sulfide + Menaquinone (R10149, EC 1.8.5.5). Catalysed by thiosulfate reductase / polysulfide reductase chain A: phsA (MCACP_04320).
* P1,P4-Bis(5'-adenosyl)tetraphosphate <=> ADP. P1,P4-Bis(5'-adenosyl)tetraphosphate + H2O <=> 2 ADP (R00125, EC 3.6.1.41). Catalysed by bis(5'-nucleosyl)-tetraphosphatase (symmetrical): MCACP_06140.
* Adenosine <=> Adenine. Adenosine + Orthophosphate <=> Adenine + alpha-D-Ribose 1-phosphate (R01561, EC 2.4.2.1). Catalysed by purine-nucleoside/S-methyl-5'-thioadenosine phosphorylase / adenosine deaminase: rl5.
* dATP <=> dADP. dATP + Pyruvate <=> dADP + Phosphoenolpyruvate (R01138, EC 2.7.1.40). Catalysed by pyruvate kinase: pyk.
* dADP <=> dAMP. ATP + dAMP <=> ADP + dADP (R01547, EC 2.7.4.3). Catalysed by adenylate kinase: adk.
* dAMP <=> Deoxyadenosine. dAMP + H2O <=> Deoxyadenosine + Orthophosphate (R02088, EC 3.1.3.5). Catalysed by 5'/3'-nucleotidase: surE.
* ATP <=> dATP. ATP + Formate <=> dATP + CO2 + H2O (R11634, EC 1.1.98.6). Catalysed by ribonucleoside-triphosphate reductase (formate): MCACP_20540.
* Dimethyl sulfide <=> Dimethyl sulfoxide. Dimethyl sulfide + Menaquinone + H2O <=> Dimethyl sulfoxide + Menaquinol (R09501, EC 1.8.5.3). Catalysed by dimethyl sulfoxide reductase iron-sulfur subunit: qrcC_2 (MCACP_20910); anaerobic dimethyl sulfoxide reductase subunit A: pcrA_1 (MCACP_20920).
* Cob(I)yrinate a,c diamide <=> Adenosyl cobyrinate a,c diamide. Cob(I)yrinate a,c diamide + ATP <=> Adenosyl cobyrinate a,c diamide + Triphosphate (R05220, EC 2.5.1.17). Catalysed by cob(I)alamin adenosyltransferase: cobO.
* Hypoxanthine <=> Adenine. Adenine + H2O <=> Hypoxanthine + Ammonia (R01244, EC 3.5.4.2). Catalysed by adenine deaminase: ade (MCACP_07350).
* IMP <=> Hypoxanthine. IMP + Diphosphate <=> Hypoxanthine + 5-Phospho-alpha-D-ribose 1-diphosphate (R01132, EC 2.4.2.8). Catalysed by hypoxanthine phosphoribosyltransferase: hpt.
* Dimethylallyl diphosphate <=> tRNA containing 6-isopentenyladenosine. Dimethylallyl diphosphate + tRNA adenine <=> Diphosphate + tRNA containing 6-isopentenyladenosine (R01122, EC 2.5.1.75). Catalysed by tRNA dimethylallyltransferase: miaA (MCACP_12850).
* 2-Oxobutanoate <=> Propanoyl-CoA. 2 Oxidized ferredoxin + 2-Oxobutanoate + CoA <=> 2 Reduced ferredoxin + Propanoyl-CoA + CO2 + 2 H+ (R01199, EC 1.2.7.1). Catalysed by pyruvate ferredoxin oxidoreductase alpha subunit: MCACP_21070, porA; pyruvate ferredoxin oxidoreductase beta subunit: MCACP_21060, MCACP_26200; pyruvate ferredoxin oxidoreductase delta subunit: MCACP_21080, MCACP_26220; pyruvate ferredoxin oxidoreductase gamma subunit: padE; 2-oxoisovalerate/pyruvate ferredoxin oxidoreductase gamma subunit: porC_2.
* (S)-3-Methyl-2-oxopentanoic acid <=> (S)-2-Methylbutanoyl-CoA. (S)-3-Methyl-2-oxopentanoic acid + CoA + 2 Oxidized ferredoxin <=> (S)-2-Methylbutanoyl-CoA + CO2 + 2 Reduced ferredoxin + H+ (R08567, EC 1.2.7.7). Catalysed by 2-oxoisovalerate/pyruvate ferredoxin oxidoreductase gamma subunit: porC_2.
* alpha-D-Glucose <=> D-Fructose (R00878, EC 5.3.1.5). Catalysed by xylose isomerase: xylA (MCACP_22330).
* D-Fructose <=> D-Fructose 6-phosphate. ATP + D-Fructose <=> ADP + D-Fructose 6-phosphate (R00760, EC 2.7.1.4). Catalysed by fructokinase: scrK (MCACP_00290).
* D-Fructose 1-phosphate <=> Glycerone phosphate. D-Fructose 1-phosphate <=> Glycerone phosphate + D-Glyceraldehyde (R02568, EC 4.1.2.13). Catalysed by fructose 1,6-bisphosphate aldolase/phosphatase: fbp; fructose-bisphosphate aldolase, class II: ydjI, fba.
* D-Fructose 1-phosphate <=> D-Fructose 1,6-bisphosphate. ATP + D-Fructose 1-phosphate <=> ADP + D-Fructose 1,6-bisphosphate (R13203, EC 2.7.1.56). Catalysed by 1-phosphofructokinase: lacC_1 (MCACP_00160).
* beta-D-Glucose <=> beta-D-Glucose 6-phosphate. ATP + beta-D-Glucose <=> ADP + beta-D-Glucose 6-phosphate (R01600, EC 2.7.1.2). Catalysed by glucokinase: glcK_1, glkA, glcK_2.
* CTP <=> CMP. CTP + H2O <=> CMP + Diphosphate (R00515, EC 3.6.1.-). Catalysed by nucleoside triphosphate pyrophosphatase: maf (MCACP_05840).
* CMP <=> Cytidine. CMP + H2O <=> Cytidine + Orthophosphate (R00511, EC 3.1.3.5). Catalysed by 5'/3'-nucleotidase: surE.
* Cytidine <=> Uridine. Cytidine + H2O <=> Uridine + Ammonia (R01878, EC 3.5.4.5). Catalysed by cytidine deaminase: cdd (MCACP_06750).
* Uracil <=> Cytosine. Cytosine + H2O <=> Uracil + Ammonia (R00974, EC 3.5.4.1). Catalysed by cytosine/creatinine deaminase: atzC (MCACP_04430).
* Cytidine <=> Cytosine. Cytidine + Orthophosphate <=> Cytosine + alpha-D-Ribose 1-phosphate (R02296, EC 2.4.2.2). Catalysed by pyrimidine-nucleoside phosphorylase: pdp.
* CDP <=> CMP. ATP + CMP <=> ADP + CDP (R00512, EC 2.7.4.25). Catalysed by CMP/dCMP kinase: cmk (MCACP_15420).
* dUDP <=> dUMP. ATP + dUMP <=> ADP + dUDP (R02098, EC 2.7.4.9). Catalysed by dTMP kinase: tmk.
* dUMP <=> dCMP. dCMP + H2O <=> dUMP + Ammonia (R01663, EC 3.5.4.12). Catalysed by dCMP deaminase: tadA (MCACP_26930).
* dUTP <=> UTP. UTP + Formate <=> dUTP + CO2 + H2O (R11635, EC 1.1.98.6). Catalysed by ribonucleoside-triphosphate reductase (formate): MCACP_20540.
* CTP <=> dCTP. CTP + Formate <=> dCTP + CO2 + H2O (R11636, EC 1.1.98.6). Catalysed by ribonucleoside-triphosphate reductase (formate): MCACP_20540.
* L-Serine <=> Dehydroalanine. L-Serine <=> Dehydroalanine + H2O (R00590, EC 4.3.1.17). Catalysed by L-serine dehydratase: sdhA, sdhB, MCACP_23470.
* L-Serine <=> 5,10-Methylenetetrahydromethanopterin. L-Serine + 5,6,7,8-Tetrahydromethanopterin <=> 5,10-Methylenetetrahydromethanopterin + Glycine + H2O (R09099, EC 2.1.2.1). Catalysed by glycine hydroxymethyltransferase: glyA.
* D-Glycerate <=> 2-Hydroxy-3-oxopropanoate. D-Glycerate + NAD+ <=> 2-Hydroxy-3-oxopropanoate + NADH + H+ (R01745, EC 1.1.1.60). Catalysed by 2-hydroxy-3-oxopropionate reductase: garR (MCACP_05720).
* D-Glycerate <=> 2-Hydroxy-3-oxopropanoate. D-Glycerate + NADP+ <=> 2-Hydroxy-3-oxopropanoate + NADPH + H+ (R01747, EC 1.1.1.60). Catalysed by 2-hydroxy-3-oxopropionate reductase: garR.
* Uroporphyrinogen I <=> Coproporphyrinogen I. Uroporphyrinogen I <=> Coproporphyrinogen I + 4 CO2 (R04972, EC 4.1.1.37). Catalysed by uroporphyrinogen decarboxylase: hemE_1.
